One subsystem of 2702.104 (emmamglass/bacterialvaginosis_interactions), a genome-scale metabolic model of Gardnerella vaginalis: 9 reactions and 7 genes.
The model file names no subsystems; reactions are grouped by the subsystem or pathway that their identifiers have in BiGG, VMH, KEGG or MetaCyc, so a group may be only a fragment of its pathway.
Identifiers like gvg:HMPREF0421_21108 are KEGG genes, often of other species, which seem to stand in for this genome's matching genes.

1. Hydroxymethylglutaryl-Coa Reductase, EC 1.1.1.88
   CoA + Mevalonic acid + 2 NAD <-> HMG-CoA + 2 NADH + 2 H+  (cytosol)
   Genes: gvg:HMPREF0421_21108

2. (E)-4-hydroxy-3-methylbut-2-en-1-yl diphosphate reductase, EC 1.17.1.2
   1-Hydroxy-2-methyl-2-butenyl 4-diphosphate + NADH + H+ -> H2O + NAD + DMAPP  (cytosol)
   Genes: tfr:BR63_04245

3. (2E,6E)-farnesyl diphosphate synthetase, EC 2.5.1.1
   DMAPP + Isopentenyldiphosphate -> PPi + H+ + Geranyldiphosphate  (cytosol)
   Genes: gvg:HMPREF0421_20604

4. (2E,6E)-farnesyl diphosphate synthase, EC 2.5.1.10
   Isopentenyldiphosphate + Geranyldiphosphate -> Farnesyldiphosphate + PPi + H+  (cytosol)
   Genes: gvg:HMPREF0421_20604

5. Trans,Trans-Farnesyl-Diphosphate:Isopentenyl-Diphosphate Farnesyltranstransferase, EC 2.5.1.29
   Isopentenyldiphosphate + Farnesyldiphosphate -> Geranylgeranyl diphosphate + PPi + H+  (cytosol)
   Genes: gvg:HMPREF0421_20604

6. Isopentenylpyrophosphate Isomerase, EC 5.3.3.2
   Isopentenyldiphosphate <-> DMAPP  (cytosol)
   Genes: gvg:HMPREF0421_21151 or gvh:HMPREF9231_0386

7. (E)-4-hydroxy-3-methylbut-2-en-1-yl diphosphate reductase, EC 1.17.1.2
   NADPH + H+ + 1-Hydroxy-2-methyl-2-butenyl 4-diphosphate -> H2O + NADP + Isopentenyldiphosphate  (cytosol)
   Genes: tfr:BR63_04245

8. Di-Trans,Poly-Cis-Decaprenyl-Diphosphate:Isopentenyl-Diphosphate, EC 2.5.1.31
   trans,trans,cis-Geranylgeranyl diphosphate + 7 Isopentenyldiphosphate -> Bactoprenyl diphosphate + 7 PPi + 7 H+  (cytosol)
   Genes: gvg:HMPREF0421_20508

9. Atp:(R)-5-Diphosphomevalonate Carboxy-Lyase (Adding Atp; Isopentenyl-Diphosphate-Forming), EC 4.1.1.33
   5-diphosphomevalonate + ATP -> Isopentenyldiphosphate + ADP + Phosphate + CO2  (cytosol)
   Genes: gvg:HMPREF0421_21152

Subsystem: Terpenoid backbone biosynthesis